# Flagellar assembly - Bacillus anthracis A0248
KEGG pathway bai02040
Organism: Bacillus anthracis A0248 (Prokaryotes > Bacteria > Bacilli > Bacillus)
Projected from a reference pathway through KEGG orthologs, so not all of it need apply to this organism.
Class: Cellular Processes > Cell motility

## Genes
- BAA_1750: putative flagellar hook-basal body complex protein FliE [K02408]
- fliG (BAA_1753): flagellar motor switch protein FliG [K02410]
- BAA_1754: conserved hypothetical protein [K02411]
- BAA_1755: putative flagellum-specific ATP synthase [K02412; EC 7.4.2.8]
- BAA_1735: putative flagellar motor switch protein [K02417]
- BAA_1785: putative flagellar motor switch protein FliN [K02417]
- BAA_1787: putative flagellar biosynthetic protein FliP [K02419]
- BAA_1788: putative flagellar biosynthetic protein FliQ [K02420]
- fliR (BAA_1789): flagellar biosynthetic protein FliR [K02421]
- flhA (BAA_1791): Flagellar biosynthesis protein FlhA [K02400]
- BAA_1790: putative flagellar biosynthetic protein FlhB [K02401]
- flgB (BAA_1748): flagellar basal-body rod protein FlgB [K02387]
- flgC (BAA_1749): flagellar basal-body rod protein FlgC [K02388]
- BAA_1760: flagellar hook assembly protein family protein [K02389]
- BAA_1761: putative flagellar hook protein FlgE [K02390]
- BAA_1794: putative flagellar basal-body rod protein [K02392]
- BAA_1742: putative flagellar hook-associated protein [K02396]
- BAA_1780: flagellin [K02406]
- BAA_1745: putative flagellar hook-associated FliD [K02407]
- BAA_1746: putative flagellar protein FliS [K02422]
- BAA_4765: chemotaxis protein MotA [K02556]
- BAA_1731: putative chemotaxis protein MotB [K02557]
- BAA_0961: amino acid ABC transporter, amino acid-binding protein [K02424]
- sigA (BAA_4536): RNA polymerase sigma-43 factor [K03086]
- sigL (BAA_5401): RNA polymerase sigma-54 factor [K03092]
